A KEGG organism pathway
Organism: Salmonella enterica subsp. enterica serovar Typhimurium var. 5- CFSAN001921 (Prokaryotes > Bacteria > Enterobacteria > Salmonella)
The steps and any description are KEGG's general ones. This genome's genes are matched to them by orthology.

[Reaction sequence 1]
1) Nitrate => Nitrite. Nitrite + Acceptor + H2O <=> Nitrate + Reduced acceptor (R00798, EC 1.7.99.-). Catalysed by nitrate reductase / nitrite oxidoreductase, alpha subunit: narZ (CFSAN001921_08265), narZ (CFSAN001921_09215); nitrate reductase / nitrite oxidoreductase, beta subunit: narH (CFSAN001921_08270), narH (CFSAN001921_09210); nitrate reductase gamma subunit: narI (CFSAN001921_08280), narI (CFSAN001921_09200); nitrate reductase (cytochrome): CFSAN001921_05495; nitrate reductase (cytochrome), electron transfer subunit: napB (CFSAN001921_05510). Alternatively: Nitrate + Hydroquinone <=> Nitrite + Quinone + H2O (R09497, EC 1.7.5.1). Catalysed by nitrate reductase / nitrite oxidoreductase, alpha subunit: narZ; nitrate reductase / nitrite oxidoreductase, beta subunit: narH; nitrate reductase gamma subunit: narI. Alternatively: 2 Ferrocytochrome + Nitrate <=> 2 Ferricytochrome + Nitrite + H2O (R03071, EC 1.9.6.1). Catalysed by nitrate reductase (cytochrome): CFSAN001921_05495.
2) Nitrite => Ammonia. Ammonia + 3 NAD+ + 2 H2O <=> Nitrite + 3 NADH + 3 H+ (R00787, EC 1.7.1.15). Catalysed by nitrite reductase (NADH) large subunit: CFSAN001921_23075; nitrite reductase (NADH) small subunit: nirD (CFSAN001921_23070). Alternatively: Ammonia + 2 H2O + 6 Ferricytochrome c <=> Nitrite + 6 Ferrocytochrome c + 6 H+ (R05712, EC 1.7.2.2). Catalysed by nitrite reductase (cytochrome c-552): nrfA (CFSAN001921_19035).

[Further reactions]
* Carbamoyl phosphate => Carbamate. ATP + Carbamate <=> ADP + Carbamoyl phosphate (R01395, EC 2.7.2.2). Catalysed by carbamate kinase: CFSAN001921_18095, CFSAN001921_14370.
* Ammonia => L-Glutamine. ATP + L-Glutamate + Ammonia <=> ADP + Orthophosphate + L-Glutamine (R00253, EC 6.3.1.2). Catalysed by glutamine synthetase: glnA (CFSAN001921_20400).
* L-Glutamate <=> Ammonia. L-Glutamate + NAD+ + H2O <=> 2-Oxoglutarate + Ammonia + NADH + H+ (R00243, EC 1.4.1.3). Catalysed by glutamate dehydrogenase (NAD(P)+): CFSAN001921_08110.
* L-Glutamate <=> Ammonia. L-Glutamate + NADP+ + H2O <=> 2-Oxoglutarate + Ammonia + NADPH + H+ (R00248, EC 1.4.1.13, 1.4.1.3, 1.4.1.4). Catalysed by glutamate dehydrogenase (NAD(P)+): CFSAN001921_08110; glutamate dehydrogenase (NADP+): CFSAN001921_10660; glutamate synthase (NADPH) large chain: gltB (CFSAN001921_00340); glutamate synthase (NADPH) small chain: CFSAN001921_00335.
* L-Glutamine => L-Glutamate. 2 L-Glutamate + NADP+ <=> L-Glutamine + 2-Oxoglutarate + NADPH + H+ (R00114, EC 1.4.1.13). Catalysed by glutamate synthase (NADPH) large chain: gltB; glutamate synthase (NADPH) small chain: CFSAN001921_00335.
* CO2 => HCO3-. HCO3- + H+ <=> CO2 + H2O (R10092, EC 4.2.1.1). Catalysed by carbonic anhydrase: CFSAN001921_16555.
* Hydroxylamine => Ammonia. Ammonia + NAD+ + H2O <=> Hydroxylamine + NADH + H+ (R00143, EC 1.7.99.1). Catalysed by hydroxylamine reductase: CFSAN001921_12510.

[Other genes on the map]
* CFSAN001921_08260: nitrate transporter [K02575]
* CFSAN001921_09220: nitrite extrusion protein 2 [K02575]

Name of this pathway: Nitrogen metabolism - Salmonella enterica subsp. enterica serovar Typhimurium var. 5- CFSAN001921
KEGG pathway setc00910
Class: Metabolism > Energy metabolism

[Modules complete in this genome]
* Dissimilatory nitrate reduction, nitrate => ammonia (M00530)
